Gut microbiome atlas model msp_1325: Porphyrin and chlorophyll metabolism
Organism: Megasphaera micronuciformis (metagenomic species pangenome msp_1325)
42 reactions.
The model file names no subsystems; reactions are grouped by the subsystem or pathway that their identifiers have in BiGG, VMH, KEGG or MetaCyc, so a group may be only a fragment of its pathway.

reaction | equation | compartment | EC | gene rule | PMID
rxn00029: 5-Aminolevulinate hydro-lyase(adding 5-aminolevulinate and | 2 5-Aminolevulinate -> 2 H2O + H+ + Porphobilinogen | cytosol | 4.2.1.24 | - | -
rxn00060: Porphobilinogen ammonia-lyase (polymerizing) | H2O + 4 Porphobilinogen -> 4 NH3 + Hydroxymethylbilane | cytosol | 2.5.1.61, 4.3.1.8 | - | -
rxn02264: Hydroxymethylbilane hydro-lyase(cyclizing) | Hydroxymethylbilane <-> H2O + UroporphyrinogenIII | cytosol | 4.2.1.75 | - | -
rxn02288: Uroporphyrinogen-III carboxy-lyase | 4 H+ + UroporphyrinogenIII <-> 4 CO2 + CoproporphyrinogenIII | cytosol | 4.1.1.37 | - | -
rxn02303: Coproporphyrinogen:oxygen oxidoreductase(decarboxylating) | O2 + 2 H+ + CoproporphyrinogenIII -> 2 H2O + 2 CO2 + ProtoporphyrinogenIX | cytosol | 1.3.3.3 | - | -
rxn04704: coproporphyrinogen-III:S-adenosyl-L-methionine | 2 S-Adenosyl-L-methionine + CoproporphyrinogenIII <-> 2 CO2 + 2 L-Methionine + ProtoporphyrinogenIX + 2 5'-Deoxyadenosine | cytosol | 1.3.99.22 | - | -
rxn01629: (S)-4-Amino-5-oxopentanoate 4,5-aminomutase | 5-Aminolevulinate <-> L-Glutamate1-semialdehyde | cytosol | 5.4.3.8 | - | -
rxn06591: L-glutamate-semialdehyde: NADP+ | NADPH + H+ + L-Glutamyl-tRNA-Glu <-> NADP + L-Glutamate1-semialdehyde + tRNA-Glu | cytosol | 1.2.1.70 | - | -
rxn06937: L-Glutamate:tRNA(Glu) ligase (AMP-forming) | ATP + L-Glutamate + H+ + tRNA-Glu -> PPi + AMP + L-Glutamyl-tRNA-Glu | cytosol | 6.1.1.17, 6.1.1.24 | - | -
rxn02056: S-Adenosyl-L-methionine:uroporphyrin-III C-methyltransferase | 2 H+ + Siroheme -> Sirohydrochlorin + Fe2+ | cytosol | 4.99.1.4 | - | -
rxn02774: S-Adenosyl-L-methionine:uroporphyrin-III C-methyltransferase | NADH + H+ + Sirohydrochlorin -> NAD + Precorrin 2 | cytosol | 1.3.1.76, 2.1.1.107 | - | -
rxn02775: S-Adenosyl-L-methionine:precorrin-4 C20-methyltransferase | S-Adenosyl-L-methionine + H+ + Precorrin 2 <-> S-Adenosyl-homocysteine + Precorrin 3A | cytosol | 2.1.1.130 | - | -
rxn03491: S-Adenosyl-L-methionine:1-precorrin-6Y C5,15-methyltransferase | 2 S-Adenosyl-L-methionine + Precorrin 6B <-> CO2 + 2 S-Adenosyl-homocysteine + 2 H+ + Precorrin 8 | cytosol | 2.1.1.132 | - | -
rxn03513: S-Adenosyl-L-methionine:precorrin-3B C17-methyltransferase | S-Adenosyl-L-methionine + Precorrin 3B <-> S-Adenosyl-homocysteine + 2 H+ + Precorrin 4 | cytosol | 2.1.1.131 | - | -
rxn03514: S-adenosyl-L-methionine:precorrin-4 C11 methyltransferase | S-Adenosyl-L-methionine + Precorrin 4 <-> S-Adenosyl-homocysteine + H+ + Precorrin 5 | cytosol | 2.1.1.133 | - | -
rxn04047: precorrin-3B C17-methyltransferase | S-Adenosyl-L-methionine + Cobalt-precorrin 3 <-> S-Adenosyl-homocysteine + H+ + Cobalt-precorrin 4 | cytosol | 2.1.1.131 | - | -
rxn04048: cobalt-precorrin-4 methyltransferase | S-Adenosyl-L-methionine + Cobalt-precorrin 4 <-> S-Adenosyl-homocysteine + Cobalt-precorrin 5 | cytosol | 2.1.1.133 | - | -
rxn07587 | S-Adenosyl-homocysteine + H+ + Cobalt-precorrin 6 -> S-Adenosyl-L-methionine + Cobalt-precorrin 5B | cytosol | 2.1.1.195 | - | -
rxn14270: S-adenosyl-L-methionine:cobalt-factor-II C20-methyltransferase | S-Adenosyl-L-methionine + Cobalt-precorrin 2 <-> S-Adenosyl-homocysteine + Cobalt-factor III | cytosol | 2.1.1.151 | - | -
rxn07586 | H+ + Acetaldehyde + Cobalt-precorrin 5B -> H2O + Cobalt-precorrin 5 | cytosol | 3.7.1.12 | - | -
rxn03512: Precorrin 8X 11,12-methylmutase | H+ + Precorrin 8 <-> Hydrogenobyrinate | cytosol | 5.4.1.2 | - | -
rxn06887 | 2 H2O + 2 ATP + 2 L-Glutamine + Hydrogenobyrinate <-> 2 ADP + 2 Phosphate + 2 L-Glutamate + 2 H+ + Hydrogenobyrinate diamide | cytosol | 6.3.5.9 | - | -
rxn03540: adenosylcobyric acid synthase (glutamine-hydrolysing) | 4 H2O + 4 ATP + 4 L-Glutamine + Adenosyl cobyrinate diamide <-> 4 ADP + 4 Phosphate + 4 L-Glutamate + 4 H+ + Adenosylcobyric acid | cytosol | 6.3.5.10 | - | -
rxn06979 | 2 H2O + 2 ATP + 2 L-Glutamine + Cobyrinate <-> 2 ADP + 2 Phosphate + 2 L-Glutamate + 2 H+ + Cob(II)yrinate diamide | cytosol | 6.3.1.- | - | -
rxn04384: adenosylcobyric acid:(R)-1-aminopropan-2-yl phosphate ligase | ATP + (R)-1-Aminopropan-2-yl phosphate + Adenosylcobyric acid <-> ADP + Phosphate + 2 H+ + Adenosyl cobinamide phosphate | cytosol | 6.3.1.10 | - | -
rxn03536: Adenosyl cobinamide kinase | ADP + H+ + Adenosyl cobinamide phosphate -> ATP + Adenosyl cobinamide | cytosol | 2.7.1.156 | - | -
rxn05029: ATP:cobinamide Cobeta-adenosyltransferase | Triphosphate + Adenosyl cobinamide -> ATP + Cobinamide | cytosol | 2.5.1.17 | - | -
rxn05054: adenosylcobyric acid:(R)-1-aminopropan-2-ol ligase (ADP-forming) | ADP + Phosphate + H+ + Adenosyl cobinamide -> ATP + 1-Aminopropan-2-ol + Adenosylcobyric acid | cytosol | 6.3.1.10 | - | -
rxn03537: Adenosyl cobinamide phosphate guanyltransferase | GTP + H+ + Adenosyl cobinamide phosphate <-> PPi + Adenosylcobinamide-GDP | cytosol | 2.7.7.62 | - | -
rxn03538: Adenosylcobalamin 5'-phosphate synthase | alpha-Ribazole + Adenosylcobinamide-GDP <-> GMP + Calomide | cytosol | 2.7.8.26 | - | -
rxn08194: cob(I)alamin adenosyltransferase | ATP + Cbl <-> Calomide + Triphosphate | cytosol | 2.5.1.17 | - | -
rxn03535: ATP:cob(I)yrinic acid-a,c-diamide Cobeta-adenosyltransferase | Triphosphate + Adenosyl cobyrinate diamide -> ATP + Cob(I)yrinate diamide | cytosol | 2.5.1.17 | - | -
rxn04413 | GDP + H+ + Adenosyl cobinamide phosphate -> GTP + Adenosyl cobinamide | cytosol | 2.7.1.156 | - | -
rxn00224: Protoporphyrin ferro-lyase | Protoporphyrin + Fe2+ -> Heme + 2 H+ | cytosol | 4.99.1.1 | - | -
rxn02897: Nicotinate-nucleotide:dimethylbenzimidazole | Nicotinate ribonucleotide + Dimethylbenzimidazole <-> H+ + Niacin + alpha-Ribazole 5'-phosphate | cytosol | 2.4.2.21 | - | -
rxn03150: alpha-ribazole 5-phosphate phosphatase | H2O + alpha-Ribazole 5'-phosphate -> Phosphate + H+ + alpha-Ribazole | cytosol | 3.1.3.73 | - | -
rxn03384: Uroporphyrinogen I carboxy-lyase | 4 H+ + UroporphyrinogenI <-> 4 CO2 + CoproporphyrinogenI | cytosol | 4.1.1.37 | - | -
rxn03492: precorrin-6Y:NADP+ oxidoreductase | NADP + Precorrin 6B <-> NADPH + H+ + Precorrin 6A | cytosol | 1.3.1.54 | - | -
rxn04045: sirohydrochlorin cobalt-lyase | Cobalt-precorrin 2 -> 2 H+ + Co2+ + Sirohydrochlorin | cytosol | 4.99.1.3 | - | -
rxn04050: precorrin-6A reductase | NADPH + H+ + Cobalt-precorrin 6 <-> NADP + Cobalt-precorrin 6B | cytosol | 1.3.1.54 | - | -
rxn04052: precorrin-8X methylmutase | Cobalt-precorrin 8 <-> Cobyrinate | cytosol | 5.4.1.2 | - | -
rxn04385: L-threonine-O-3-phosphate carboxy-lyase | H+ + L-Threonine phosphate -> CO2 + (R)-1-Aminopropan-2-yl phosphate | cytosol | 4.1.1.81 | - | -